A KEGG organism pathway
Organism: Entomomonas moraniae (Prokaryotes > Bacteria > other Gammaproteobacteria > Entomomonas) (part 1 of 2)
Genes are placed on KEGG's reference pathway by orthology. The organism may not use every step.

[Reaction sequence 1]
1) Uroporphyrinogen III => Precorrin 2. 2 S-Adenosyl-L-methionine + Uroporphyrinogen III <=> 2 S-Adenosyl-L-homocysteine + Precorrin 2 (R03194, EC 2.1.1.107). Catalysed by uroporphyrin-III C-methyltransferase / precorrin-2 dehydrogenase / sirohydrochlorin ferrochelatase: cobA (DM558_07965); uroporphyrin-III C-methyltransferase: cobA (DM558_03310); uroporphyrin-III C-methyltransferase: DM558_00605.
2) Precorrin 2 => Sirohydrochlorin. Precorrin 2 + NAD+ <=> Sirohydrochlorin + NADH + H+ (R03947, EC 1.3.1.76). Catalysed by uroporphyrin-III C-methyltransferase / precorrin-2 dehydrogenase / sirohydrochlorin ferrochelatase: cobA; precorrin-2 dehydrogenase: DM558_03255.
3) Sirohydrochlorin => Cobalt-sirohydrochlorin. Sirohydrochlorin + Cobalt ion <=> Cobalt-sirohydrochlorin + 2 H+ (R05807, EC 4.99.1.3). Catalysed by sirohydrochlorin cobaltochelatase: DM558_03315.
4) Cobalt-sirohydrochlorin => Cobalt-factor III. Cobalt-sirohydrochlorin + S-Adenosyl-L-methionine <=> Cobalt-factor III + S-Adenosyl-L-homocysteine (R05808, EC 2.1.1.151). Catalysed by precorrin-2/cobalt-factor-2 C20-methyltransferase: DM558_03320.
5) Cobalt-factor III => Cobalt-precorrin 4. S-Adenosyl-L-methionine + Cobalt-factor III + Reduced acceptor <=> S-Adenosyl-L-homocysteine + Cobalt-precorrin 4 + Acceptor (R11580, EC 2.1.1.272). Catalysed by precorrin-3B C17-methyltransferase / cobalt-factor III methyltransferase: cobJ (DM558_03300).
6) Cobalt-precorrin 4 => Cobalt-precorrin 5A. Cobalt-precorrin 4 + S-Adenosyl-L-methionine <=> Cobalt-precorrin 5A + S-Adenosyl-L-homocysteine (R05810, EC 2.1.1.271). Catalysed by precorrin-4/cobalt-precorrin-4 C11-methyltransferase: DM558_03290.
7) Cobalt-precorrin 5A => Cobalt-precorrin 5B. Cobalt-precorrin 5A + H2O <=> Cobalt-precorrin 5B + Acetaldehyde (R07772, EC 3.7.1.12). Catalysed by cobalt-precorrin 5A hydrolase: cbiG (DM558_03295).
8) Cobalt-precorrin 5B => Cobalt-precorrin 6. Cobalt-precorrin 5B + S-Adenosyl-L-methionine <=> Cobalt-precorrin 6 + S-Adenosyl-L-homocysteine (R07773, EC 2.1.1.195). Catalysed by cobalt-precorrin-5B (C1)-methyltransferase: DM558_03275.
9) Cobalt-precorrin 6 => Cobalt-dihydro-precorrin 6. Cobalt-precorrin 6 + NADH + H+ <=> Cobalt-dihydro-precorrin 6 + NAD+ (R05812, EC 1.3.1.106). Catalysed by precorrin-6A/cobalt-precorrin-6A reductase: cobK (DM558_03305).
10) Cobalt-dihydro-precorrin 6 => Cobalt-precorrin 7. Cobalt-dihydro-precorrin 6 + S-Adenosyl-L-methionine <=> Cobalt-precorrin 7 + S-Adenosyl-L-homocysteine + CO2 (R07774, EC 2.1.1.196). Catalysed by cobalt-precorrin-6B (C15)-methyltransferase: DM558_03285.
11) Cobalt-precorrin 7 => Cobalt-precorrin 8. Cobalt-precorrin 7 + S-Adenosyl-L-methionine <=> Cobalt-precorrin 8 + S-Adenosyl-L-homocysteine (R07775, EC 2.1.1.289). Catalysed by cobalt-precorrin-7 (C5)-methyltransferase: DM558_03280.
12) Cobalt-precorrin 8 <=> Cobyrinate (R05814, EC 5.4.99.60). Catalysed by precorrin-8X/cobalt-precorrin-8 methylmutase: DM558_03270.
13) Cobyrinate => Cob(II)yrinate a,c diamide. Cobyrinate + 2 L-Glutamine + 2 ATP + 2 H2O <=> Cob(II)yrinate a,c diamide + 2 L-Glutamate + 2 ADP + 2 Orthophosphate (R05815, EC 6.3.5.11). Catalysed by cobyrinic acid a,c-diamide synthase: DM558_03260.

[Reaction sequence 2]
1) Cob(II)yrinate a,c diamide => Adenosyl cobyrinate a,c diamide. 2 ATP + 2 Cob(II)yrinate a,c diamide + [Reduced NADPH---hemoprotein reductase] <=> 2 Triphosphate + 2 Adenosyl cobyrinate a,c diamide + [Oxidized NADPH---hemoprotein reductase] (R12184, EC 2.5.1.17). Catalysed by cob(I)alamin adenosyltransferase: DM558_03250, DM558_04225.
2) Adenosyl cobyrinate a,c diamide => Adenosyl cobyrinate hexaamide. Adenosyl cobyrinate a,c diamide + 4 L-Glutamine + 4 ATP + 4 H2O <=> Adenosyl cobyrinate hexaamide + 4 L-Glutamate + 4 Orthophosphate + 4 ADP (R05225, EC 6.3.5.10). Catalysed by adenosylcobyric acid synthase: DM558_06480.
3) Adenosyl cobyrinate hexaamide => Adenosyl cobinamide. ATP + Adenosyl cobyrinate hexaamide + (R)-1-Aminopropan-2-ol <=> ADP + Orthophosphate + Adenosyl cobinamide (R07302, EC 6.3.1.10). Catalysed by adenosylcobinamide-phosphate synthase: DM558_03265.
4) Adenosyl cobinamide => Adenosyl cobinamide phosphate. Adenosyl cobinamide + ATP <=> Adenosyl cobinamide phosphate + ADP (R05221, EC 2.7.1.156). Catalysed by adenosylcobinamide kinase / adenosylcobinamide-phosphate guanylyltransferase: DM558_06500. Alternatively: Adenosyl cobinamide + GTP <=> Adenosyl cobinamide phosphate + GDP (R06558, EC 2.7.1.156). Catalysed by adenosylcobinamide kinase / adenosylcobinamide-phosphate guanylyltransferase: DM558_06500.
Alternative to steps 3-4: Adenosyl cobyrinate hexaamide => Adenosyl cobinamide phosphate. Adenosyl cobyrinate hexaamide + D-1-Aminopropan-2-ol O-phosphate + ATP <=> Adenosyl cobinamide phosphate + ADP + Orthophosphate (R06529, EC 6.3.1.10). Catalysed by adenosylcobinamide-phosphate synthase: DM558_03265.
5) Adenosyl cobinamide phosphate => Adenosine-GDP-cobinamide. Adenosyl cobinamide phosphate + GTP <=> Adenosine-GDP-cobinamide + Diphosphate (R05222, EC 2.7.7.62). Catalysed by adenosylcobinamide kinase / adenosylcobinamide-phosphate guanylyltransferase: DM558_06500.
6) New starting compound: Dimethylbenzimidazole => N1-(5-Phospho-alpha-D-ribosyl)-5,6-dimethylbenzimidazole. Nicotinate D-ribonucleotide + Dimethylbenzimidazole <=> Nicotinate + N1-(5-Phospho-alpha-D-ribosyl)-5,6-dimethylbenzimidazole + H+ (R04148, EC 2.4.2.21). Catalysed by nicotinate-nucleotide--dimethylbenzimidazole phosphoribosyltransferase: cobT (DM558_06495).
7) N1-(5-Phospho-alpha-D-ribosyl)-5,6-dimethylbenzimidazole => alpha-Ribazole. N1-(5-Phospho-alpha-D-ribosyl)-5,6-dimethylbenzimidazole + H2O <=> alpha-Ribazole + Orthophosphate (R04594, EC 3.1.3.73). Catalysed by alpha-ribazole phosphatase: cobC (DM558_06485).
8) Adenosine-GDP-cobinamide + alpha-Ribazole => Cobamide coenzyme. Cobamide coenzyme + GMP <=> Adenosine-GDP-cobinamide + alpha-Ribazole (R05223, EC 2.7.8.26). Catalysed by adenosylcobinamide-GDP ribazoletransferase: cobS (DM558_06490).

[Reaction sequence 3]
1) Malonyl-[acyl-carrier protein] => Malonyl-[acp] methyl ester. S-Adenosyl-L-methionine + Malonyl-[acyl-carrier protein] <=> S-Adenosyl-L-homocysteine + Malonyl-[acp] methyl ester (R09543, EC 2.1.1.197). Catalysed by malonyl-CoA O-methyltransferase: bioC (DM558_05455).
2) Malonyl-[acp] methyl ester => 3-Ketoglutaryl-[acp] methyl ester. Malonyl-[acp] methyl ester + Malonyl-[acyl-carrier protein] <=> 3-Ketoglutaryl-[acp] methyl ester + CO2 + Acyl-carrier protein (R10115, EC 2.3.1.179, 2.3.1.41). Catalysed by 3-oxoacyl-[acyl-carrier-protein] synthase I: DM558_05025, DM558_07295; 3-oxoacyl-[acyl-carrier-protein] synthase II: DM558_04650, DM558_05010, fabF (DM558_06945).
3) 3-Ketoglutaryl-[acp] methyl ester => 3-Hydroxyglutaryl-[acp] methyl ester. 3-Ketoglutaryl-[acp] methyl ester + NADPH + H+ <=> 3-Hydroxyglutaryl-[acp] methyl ester + NADP+ (R10116, EC 1.1.1.100). Catalysed by 3-oxoacyl-[acyl-carrier protein] reductase: DM558_04640, fabG (DM558_05015), fabG (DM558_06955), DM558_14635.
4) 3-Hydroxyglutaryl-[acp] methyl ester => Enoylglutaryl-[acp] methyl ester. 3-Hydroxyglutaryl-[acp] methyl ester <=> Enoylglutaryl-[acp] methyl ester + H2O (R10117, EC 4.2.1.59). Catalysed by 3-hydroxyacyl-[acyl-carrier-protein] dehydratase: fabZ (DM558_13420).
5) Enoylglutaryl-[acp] methyl ester => Glutaryl-[acp] methyl ester. Enoylglutaryl-[acp] methyl ester + NADPH + H+ <=> Glutaryl-[acp] methyl ester + NADP+ (R10118, EC 1.3.1.10). Catalysed by enoyl-[acyl-carrier protein] reductase I: DM558_13455.
6) Glutaryl-[acp] methyl ester => 3-Ketopimeloyl-[acp] methyl ester. Glutaryl-[acp] methyl ester + Malonyl-[acyl-carrier protein] <=> 3-Ketopimeloyl-[acp] methyl ester + CO2 + Acyl-carrier protein (R10119, EC 2.3.1.179, 2.3.1.41). Catalysed by 3-oxoacyl-[acyl-carrier-protein] synthase I: DM558_05025, DM558_07295; 3-oxoacyl-[acyl-carrier-protein] synthase II: DM558_04650, DM558_05010, fabF.
7) 3-Ketopimeloyl-[acp] methyl ester => 3-Hydroxypimeloyl-[acp] methyl ester. 3-Ketopimeloyl-[acp] methyl ester + NADPH + H+ <=> 3-Hydroxypimeloyl-[acp] methyl ester + NADP+ (R10120, EC 1.1.1.100). Catalysed by 3-oxoacyl-[acyl-carrier protein] reductase: DM558_04640, fabG, DM558_14635.
8) 3-Hydroxypimeloyl-[acp] methyl ester => Enoylpimeloyl-[acp] methyl ester. 3-Hydroxypimeloyl-[acp] methyl ester <=> Enoylpimeloyl-[acp] methyl ester + H2O (R10121, EC 4.2.1.59). Catalysed by 3-hydroxyacyl-[acyl-carrier-protein] dehydratase: fabZ.
9) Enoylpimeloyl-[acp] methyl ester => Pimeloyl-[acyl-carrier protein] methyl ester. Enoylpimeloyl-[acp] methyl ester + NADPH + H+ <=> Pimeloyl-[acyl-carrier protein] methyl ester + NADP+ (R10122, EC 1.3.1.10). Catalysed by enoyl-[acyl-carrier protein] reductase I: DM558_13455.
10) Pimeloyl-[acyl-carrier protein] methyl ester => Pimeloyl-[acyl-carrier protein]. Pimeloyl-[acyl-carrier protein] methyl ester + H2O <=> Pimeloyl-[acyl-carrier protein] + Methanol (R09725, EC 3.1.1.85). Catalysed by pimeloyl-[acyl-carrier protein] methyl ester esterase: DM558_05460.

[Reaction sequence 4]
1) Chorismate <=> 4-Hydroxybenzoate. 4-Hydroxybenzoate + Pyruvate <=> Chorismate (R01302, EC 4.1.3.40). Catalysed by chorismate lyase: DM558_11550.
2) 4-Hydroxybenzoate + all-trans-Polyprenyl diphosphate => 4-Hydroxy-3-polyprenylbenzoate. all-trans-Polyprenyl diphosphate + 4-Hydroxybenzoate <=> 4-Hydroxy-3-polyprenylbenzoate + Diphosphate (R05000, EC 2.5.1.39). Catalysed by 4-hydroxybenzoate polyprenyltransferase: DM558_11740.
3) 4-Hydroxy-3-polyprenylbenzoate => 2-Polyprenylphenol. 2-Polyprenylphenol + CO2 <=> 4-Hydroxy-3-polyprenylbenzoate (R04985, EC 4.1.1.98). Catalysed by 4-hydroxy-3-polyprenylbenzoate decarboxylase: DM558_14020; flavin prenyltransferase: DM558_13505.
4) 2-Polyprenylphenol => 2-Polyprenyl-6-hydroxyphenol. 2-Polyprenylphenol + NADPH + H+ + Oxygen <=> 2-Polyprenyl-6-hydroxyphenol + NADP+ + H2O (R08768, EC 1.14.13.240). Catalysed by 2-polyprenylphenol 6-hydroxylase: DM558_03645.
5) 2-Polyprenyl-6-hydroxyphenol => 2-Polyprenyl-6-methoxyphenol. 2-Polyprenyl-6-hydroxyphenol + S-Adenosyl-L-methionine <=> 2-Polyprenyl-6-methoxyphenol + S-Adenosyl-L-homocysteine (R08769, EC 2.1.1.222). Catalysed by 2-polyprenyl-6-hydroxyphenyl methylase / 3-demethylubiquinone-9 3-methyltransferase: ubiG (DM558_07865).
6) 2-Polyprenyl-6-methoxyphenol => 2-Methoxy-6-all-trans-polyprenyl-1,4-benzoquinol. 2-Polyprenyl-6-methoxyphenol + Oxygen <=> 2-Methoxy-6-all-trans-polyprenyl-1,4-benzoquinol + H2O (R12658, EC 1.14.13.-). Catalysed by 2-octaprenyl-6-methoxyphenol hydroxylase: DM558_03035.
7) 2-Methoxy-6-all-trans-polyprenyl-1,4-benzoquinol => 5-Methoxy-2-methyl-3-(all-trans-polyprenyl)benzene-1,4-diol. S-Adenosyl-L-methionine + 2-Methoxy-6-all-trans-polyprenyl-1,4-benzoquinol <=> S-Adenosyl-L-homocysteine + 5-Methoxy-2-methyl-3-(all-trans-polyprenyl)benzene-1,4-diol (R09737, EC 2.1.1.201). Catalysed by demethylmenaquinone methyltransferase / 2-methoxy-6-polyprenyl-1,4-benzoquinol methylase: ubiE (DM558_00250).
8) 5-Methoxy-2-methyl-3-(all-trans-polyprenyl)benzene-1,4-diol => 3-Demethylubiquinol. 5-Methoxy-2-methyl-3-(all-trans-polyprenyl)benzene-1,4-diol + Reduced acceptor + Oxygen <=> 3-Demethylubiquinol + Acceptor + H2O (R12067, EC 1.14.99.60). Catalysed by 3-demethoxyubiquinol 3-hydroxylase: coq7 (DM558_14355).
9) 3-Demethylubiquinol => Ubiquinol. S-Adenosyl-L-methionine + 3-Demethylubiquinol <=> S-Adenosyl-L-homocysteine + Ubiquinol (R12657, EC 2.1.1.64). Catalysed by 2-polyprenyl-6-hydroxyphenyl methylase / 3-demethylubiquinone-9 3-methyltransferase: ubiG.

[Reaction sequence 5]
1) Chorismate <=> 4-Hydroxybenzoate. Reaction R01302 (DM558_11550), as in step 1 of reaction sequence 4.
2) 4-Hydroxybenzoate + all-trans-Polyprenyl diphosphate => 4-Hydroxy-3-polyprenylbenzoate. Reaction R05000 (DM558_11740), as in step 2 of reaction sequence 4.
3) 4-Hydroxy-3-polyprenylbenzoate => 2-Polyprenylphenol. Reaction R04985 (DM558_14020, DM558_13505), as in step 3 of reaction sequence 4.
4) 2-Polyprenylphenol => 2-Polyprenyl-6-hydroxyphenol. 2-Polyprenylphenol + Prephenate + Acceptor <=> 2-Polyprenyl-6-hydroxyphenol + Phenylpyruvate + CO2 + Reduced acceptor (R13439, EC 1.97.1.15). Catalysed by 2-(all-trans-polyprenyl)phenol 6-hydroxylase (prephenate) UbiU: DM558_06060; 2-(all-trans-polyprenyl)phenol 6-hydroxylase (prephenate) UbiV: DM558_06055.
5) 2-Polyprenyl-6-hydroxyphenol => 2-Polyprenyl-6-methoxyphenol. Reaction R08769 (ubiG), as in step 5 of reaction sequence 4.
6) 2-Polyprenyl-6-methoxyphenol => 2-Methoxy-6-all-trans-polyprenyl-1,4-benzoquinol. 2-Polyprenyl-6-methoxyphenol + Prephenate + Acceptor <=> 2-Methoxy-6-all-trans-polyprenyl-1,4-benzoquinol + Phenylpyruvate + CO2 + Reduced acceptor (R13440, EC 1.97.1.15). Catalysed by 2-(all-trans-polyprenyl)phenol 6-hydroxylase (prephenate) UbiU: DM558_06060; 2-(all-trans-polyprenyl)phenol 6-hydroxylase (prephenate) UbiV: DM558_06055.
7) 2-Methoxy-6-all-trans-polyprenyl-1,4-benzoquinol => 5-Methoxy-2-methyl-3-(all-trans-polyprenyl)benzene-1,4-diol. Reaction R09737 (ubiE), as in step 7 of reaction sequence 4.
8) 5-Methoxy-2-methyl-3-(all-trans-polyprenyl)benzene-1,4-diol => 3-Demethylubiquinol. 5-Methoxy-2-methyl-3-(all-trans-polyprenyl)benzene-1,4-diol + Prephenate + Acceptor <=> 3-Demethylubiquinol + Phenylpyruvate + CO2 + Reduced acceptor (R13441, EC 1.97.1.15). Catalysed by 2-(all-trans-polyprenyl)phenol 6-hydroxylase (prephenate) UbiU: DM558_06060; 2-(all-trans-polyprenyl)phenol 6-hydroxylase (prephenate) UbiV: DM558_06055.
9) 3-Demethylubiquinol => Ubiquinol. Reaction R12657 (ubiG), as in step 9 of reaction sequence 4.

[Reaction sequence 6 (genes listed for only part of it)]
1) GTP => Formamidopyrimidine nucleoside triphosphate. GTP + H2O <=> Formamidopyrimidine nucleoside triphosphate (R00428, EC 3.5.4.16). Catalysed by GTP cyclohydrolase IA: folE (DM558_05145).
2) Formamidopyrimidine nucleoside triphosphate => 2,5-Diaminopyrimidine nucleoside triphosphate. Formamidopyrimidine nucleoside triphosphate + H2O <=> 2,5-Diaminopyrimidine nucleoside triphosphate + Formate (R05046, EC 3.5.4.16). Catalysed by GTP cyclohydrolase IA: folE.
3) 2,5-Diaminopyrimidine nucleoside triphosphate <=> 2,5-Diamino-6-(5'-triphosphoryl-3',4'-trihydroxy-2'-oxopentyl)-amino-4-oxopyrimidine (R05048, EC 3.5.4.16). Catalysed by GTP cyclohydrolase IA: folE.
4) 2,5-Diamino-6-(5'-triphosphoryl-3',4'-trihydroxy-2'-oxopentyl)-amino-4-oxopyrimidine => 7,8-Dihydroneopterin 3'-triphosphate. 7,8-Dihydroneopterin 3'-triphosphate + H2O <=> 2,5-Diamino-6-(5'-triphosphoryl-3',4'-trihydroxy-2'-oxopentyl)-amino-4-oxopyrimidine (R04639, EC 3.5.4.16). Catalysed by GTP cyclohydrolase IA: folE.
5) 7,8-Dihydroneopterin 3'-triphosphate => Dihydroneopterin phosphate. Reaction R04638. No gene is listed for this step.
6) Dihydroneopterin phosphate => 7,8-Dihydroneopterin. Reaction R04621. No gene is listed for this step.
Alternative to steps 5-6: 7,8-Dihydroneopterin 3'-triphosphate => 7,8-Dihydroneopterin. 7,8-Dihydroneopterin 3'-triphosphate + 3 H2O <=> 7,8-Dihydroneopterin + 3 Orthophosphate (R04620, EC 3.1.3.1). Catalysed by alkaline phosphatase: DM558_10045.
7) 7,8-Dihydroneopterin => 6-(Hydroxymethyl)-7,8-dihydropterin. 7,8-Dihydroneopterin <=> Glycolaldehyde + 6-(Hydroxymethyl)-7,8-dihydropterin (R03504, EC 4.1.2.25). Catalysed by 7,8-dihydroneopterin aldolase/epimerase/oxygenase: folB (DM558_01660).
8) 6-(Hydroxymethyl)-7,8-dihydropterin => 6-Hydroxymethyl-7,8-dihydropterin diphosphate. ATP + 6-(Hydroxymethyl)-7,8-dihydropterin <=> AMP + 6-Hydroxymethyl-7,8-dihydropterin diphosphate (R03503, EC 2.7.6.3). Catalysed by 2-amino-4-hydroxy-6-hydroxymethyldihydropteridine diphosphokinase: folK (DM558_01665), folK (DM558_11565).
9) From the product of step 7: 6-(Hydroxymethyl)-7,8-dihydropterin => Dihydropteroate. 6-(Hydroxymethyl)-7,8-dihydropterin + 4-Aminobenzoate <=> Dihydropteroate + H2O (R03066, EC 2.5.1.15). Catalysed by dihydropteroate synthase: folP (DM558_07890).
10) From the product of step 8: 6-Hydroxymethyl-7,8-dihydropterin diphosphate => Dihydropteroate. 6-Hydroxymethyl-7,8-dihydropterin diphosphate + 4-Aminobenzoate <=> Diphosphate + Dihydropteroate (R03067, EC 2.5.1.15). Catalysed by dihydropteroate synthase: folP.
11) Dihydropteroate => Dihydrofolate. ATP + Dihydropteroate + L-Glutamate <=> ADP + Orthophosphate + Dihydrofolate (R02237, EC 6.3.2.12, 6.3.2.17). Catalysed by dihydrofolate synthase / folylpolyglutamate synthase: DM558_05755.
12) Dihydrofolate <=> Tetrahydrofolate. Tetrahydrofolate + NAD+ <=> Dihydrofolate + NADH + H+ (R00936, EC 1.5.1.3). Catalysed by dihydrofolate reductase: DM558_15345. Alternatively: Tetrahydrofolate + NADP+ <=> Dihydrofolate + NADPH + H+ (R00939, EC 1.5.1.3). Catalysed by dihydrofolate reductase: DM558_15345.

[Reaction sequence 7]
1) UMP <=> UDP. ATP + UMP <=> ADP + UDP (R00158, EC 2.7.4.22). Catalysed by uridylate kinase: DM558_13375.
2) UDP <=> UTP. ATP + UDP <=> ADP + UTP (R00156, EC 2.7.4.6). Catalysed by nucleoside-diphosphate kinase: DM558_05905.
3) UTP => CTP. ATP + UTP + Ammonia <=> ADP + Orthophosphate + CTP (R00571, EC 6.3.4.2). Catalysed by CTP synthase: DM558_13095. Alternatively: ATP + UTP + L-Glutamine + H2O <=> ADP + Orthophosphate + CTP + L-Glutamate (R00573, EC 6.3.4.2). Catalysed by CTP synthase: DM558_13095.
4) CTP <=> CDP. ATP + CDP <=> ADP + CTP (R00570, EC 2.7.4.6). Catalysed by nucleoside-diphosphate kinase: DM558_05905.

[Reaction sequence 8]
1) L-Valine <=> 3-Methyl-2-oxobutanoic acid. L-Valine + 2-Oxoglutarate <=> 3-Methyl-2-oxobutanoic acid + L-Glutamate (R01214, EC 2.6.1.42). Catalysed by branched-chain amino acid aminotransferase: DM558_10325.
2) 3-Methyl-2-oxobutanoic acid => 2-Dehydropantoate. 5,10-Methylenetetrahydrofolate + 3-Methyl-2-oxobutanoic acid + H2O <=> Tetrahydrofolate + 2-Dehydropantoate (R01226, EC 2.1.2.11). Catalysed by 3-methyl-2-oxobutanoate hydroxymethyltransferase: panB (DM558_04245).
3) 2-Dehydropantoate => (R)-Pantoate. (R)-Pantoate + NADP+ <=> 2-Dehydropantoate + NADPH + H+ (R02472, EC 1.1.1.169). Catalysed by 2-dehydropantoate 2-reductase: DM558_09850.
4) New starting compound: L-Aspartate => beta-Alanine. L-Aspartate <=> beta-Alanine + CO2 (R00489, EC 4.1.1.11). Catalysed by aspartate 1-decarboxylase: DM558_08925.
5) (R)-Pantoate + beta-Alanine => Pantothenate. ATP + (R)-Pantoate + beta-Alanine <=> AMP + Diphosphate + Pantothenate (R02473, EC 6.3.2.1). Catalysed by pantoate--beta-alanine ligase: DM558_10830.

[Reaction sequence 9]
1) Pantothenate => D-4'-Phosphopantothenate. ATP + Pantothenate <=> ADP + D-4'-Phosphopantothenate (R03018, EC 2.7.1.33). Catalysed by type III pantothenate kinase: DM558_13985.
2) D-4'-Phosphopantothenate => (R)-4'-Phosphopantothenoyl-L-cysteine. CTP + D-4'-Phosphopantothenate + L-Cysteine <=> CMP + Diphosphate + (R)-4'-Phosphopantothenoyl-L-cysteine (R04231, EC 6.3.2.5). Catalysed by phosphopantothenoylcysteine decarboxylase / phosphopantothenate---cysteine ligase: coaBC (DM558_11315).
3) (R)-4'-Phosphopantothenoyl-L-cysteine => Pantetheine 4'-phosphate. (R)-4'-Phosphopantothenoyl-L-cysteine <=> Pantetheine 4'-phosphate + CO2 (R03269, EC 4.1.1.36). Catalysed by phosphopantothenoylcysteine decarboxylase / phosphopantothenate---cysteine ligase: coaBC.
4) Pantetheine 4'-phosphate => Dephospho-CoA. ATP + Pantetheine 4'-phosphate <=> Diphosphate + Dephospho-CoA (R03035, EC 2.7.7.3). Catalysed by pantetheine-phosphate adenylyltransferase: DM558_10265.
5) Dephospho-CoA => CoA. ATP + Dephospho-CoA <=> ADP + CoA (R00130, EC 2.7.1.24). Catalysed by dephospho-CoA kinase: DM558_02335.

[Reaction sequence 10]
1) Pimeloyl-[acyl-carrier protein] => 8-Amino-7-oxononanoate. Pimeloyl-[acyl-carrier protein] + L-Alanine <=> 8-Amino-7-oxononanoate + Acyl-carrier protein + CO2 (R10124, EC 2.3.1.47). Catalysed by 8-amino-7-oxononanoate synthase: bioF (DM558_05465).
2) New starting compound: Pimeloyl-CoA => 8-Amino-7-oxononanoate. Pimeloyl-CoA + L-Alanine <=> 8-Amino-7-oxononanoate + CoA + CO2 (R03210, EC 2.3.1.47). Catalysed by 8-amino-7-oxononanoate synthase: bioF.
3) 8-Amino-7-oxononanoate => 7,8-Diaminononanoate. S-Adenosyl-L-methionine + 8-Amino-7-oxononanoate <=> S-Adenosyl-4-methylthio-2-oxobutanoate + 7,8-Diaminononanoate (R03231, EC 2.6.1.62). Catalysed by adenosylmethionine---8-amino-7-oxononanoate aminotransferase: DM558_05445.
4) 7,8-Diaminononanoate => Dethiobiotin. ATP + 7,8-Diaminononanoate + CO2 <=> ADP + Orthophosphate + Dethiobiotin (R03182, EC 6.3.3.3). Catalysed by dethiobiotin synthetase: bioD (DM558_05450).
5) Dethiobiotin => Biotin. Dethiobiotin + Sulfur donor + 2 S-Adenosyl-L-methionine + 2 e- + 2 H+ <=> Biotin + 2 L-Methionine + 2 5'-Deoxyadenosine (R01078, EC 2.8.1.6). Catalysed by biotin synthase: bioB (DM558_05470).

[Reaction sequence 11]
1) GTP => (8S)-3',8-Cyclo-7,8-dihydroguanosine 5'-triphosphate. GTP + S-Adenosyl-L-methionine + Reduced acceptor <=> (8S)-3',8-Cyclo-7,8-dihydroguanosine 5'-triphosphate + 5'-Deoxyadenosine + L-Methionine + Acceptor (R09394, EC 4.1.99.22). Catalysed by GTP 3',8-cyclase: moaA (DM558_06600).
2) (8S)-3',8-Cyclo-7,8-dihydroguanosine 5'-triphosphate => Precursor Z. (8S)-3',8-Cyclo-7,8-dihydroguanosine 5'-triphosphate + H2O <=> Precursor Z + Diphosphate (R11372, EC 4.6.1.17). Catalysed by cyclic pyranopterin monophosphate synthase: moaC (DM558_06630).
3) Precursor Z => Molybdopterin. Precursor Z + 2 Thiocarboxy-[sulfur-carrier protein] <=> Molybdopterin + 2 Sulfur-carrier protein (R09395, EC 2.8.1.12). Catalysed by molybdopterin synthase catalytic subunit: DM558_06620.
4) Molybdopterin => Adenylated molybdopterin. ATP + Molybdopterin <=> Diphosphate + Adenylated molybdopterin (R09726, EC 2.7.7.75). Catalysed by molybdopterin adenylyltransferase: DM558_06605.
5) Adenylated molybdopterin => Molybdoenzyme molybdenum cofactor. Adenylated molybdopterin + Molybdate <=> Molybdoenzyme molybdenum cofactor + AMP + H2O (R09735, EC 2.10.1.1). Catalysed by molybdopterin molybdotransferase: DM558_06610.

This pathway is Biosynthesis of cofactors - Entomomonas moraniae.
KEGG pathway emo01240
Class: Pathway map
